One subsystem of EMBL GEMs Paraprevotella xylaniphila YIT 11841, a genome-scale metabolic model of Paraprevotella xylaniphila YIT 11841: 4 reactions and 4 genes.
The model file names no subsystems; reactions are grouped by the subsystem or pathway that their identifiers have in BiGG, VMH, KEGG or MetaCyc, so a group may be only a fragment of its pathway.

reaction | equation | compartment | EC | gene rule | PMID
DCMP deaminase | DCMP + H+ + H2O <=> DUMP + Ammonium | cytosol | 3.5.4.12 | E0E47_RS00925 | -
ITP:cytidine 5'-phosphotransferase | Cytidine + ITP => CMP + H+ + IDP | cytosol | 2.7.1.48 | WP_087944060.1 | -
Nucleoside-triphosphatase (UTP) | H2O + UTP => H+ + Phosphate + UDP | cytosol | 3.6.1.5 | WP_008628045.1 | -
Uridine kinase (ITP:Uridine) | ITP + Uridine => H+ + IDP + UMP | cytosol | 2.7.1.48 | WP_008627790.1 or WP_087944060.1 | -

Genes: E0E47_RS00925, WP_087944060.1, WP_008628045.1, WP_008627790.1

Subsystem: Pyrimidine metabolism